Cardiolipin Biosynthesis CL(18:2(9Z,12Z)/18:3(6Z,9Z,12Z)/18:3(6Z,9Z,12Z)/20:0) (SMP0085299, PW086317)

Organism: Caenorhabditis elegans
Category: Metabolic

Description:
Cardiolipin (CL) is an important component of the inner mitochondrial membrane where it constitutes about 20% of the total lipid composition. It is essential for the optimal function of numerous enzymes that are involved in mitochondrial energy metabolism (Wikipedia). Cardiolipin biosynthesis occurs mainly in the mitochondria, but there also exists an alternative synthesis route for CDP-diacylglycerol that takes place in the endoplasmic reticulum. This second route may supplement this pathway. All membrane-localized enzymes are coloured dark green in the image. First, dihydroxyacetone phosphate (or glycerone phosphate) from glycolysis is used by the cytosolic enzyme glycerol-3-phosphate dehydrogenase [NAD(+)] to synthesize sn-glycerol 3-phosphate. Second, the mitochondrial outer membrane enzyme glycerol-3-phosphate acyltransferase esterifies an acyl-group to the sn-1 position of sn-glycerol 3-phosphate to form 1-acyl-sn-glycerol 3-phosphate (lysophosphatidic acid or LPA). Third, the enzyme 1-acyl-sn-glycerol-3-phosphate acyltransferase converts LPA into phosphatidic acid (PA or 1,2-diacyl-sn-glycerol 3-phosphate) by esterifying an acyl-group to the sn-2 position of the glycerol backbone. PA is then transferred to the inner mitochondrial membrane to continue cardiolipin synthesis. Fourth, magnesium-dependent phosphatidate cytidylyltransferase catalyzes the conversion of PA into CDP-diacylglycerol. Fifth, CDP-diacylglycerol--glycerol-3-phosphate 3-phosphatidyltransferase synthesizes phosphatidylglycerophosphate (PGP). Sixth, phosphatidylglycerophosphatase and protein-tyrosine phosphatase dephosphorylates PGP to form phosphatidylglycerol (PG). Last, cardiolipin synthase catalyzes the synthesis of cardiolipin by transferring a phosphatidyl group from a second CDP-diacylglycerol to PG.

Proteins:
Probable glycerol-3-phosphate dehydrogenase 2 (gpdh-2, P34517); Probable cardiolipin synthase (CMP-forming) (crls-1, O01916); Uncharacterized protein (F13D11.3, Q19388); CDP-diacylglycerol--glycerol-3-phosphate 3-phosphatidyltransferase (pgs-1, Q9BL79); Phosphatidate cytidylyltransferase (cdgs-1, P53439); Putative 1-acyl-sn-glycerol-3-phosphate acyltransferase acl-1 (acl-1, Q93841); Probable glycerol-3-phosphate acyltransferase, mitochondrial (acl-6, Q22949)

Metabolites:
CDP-DG(18:2(9Z,12Z)/18:3(6Z,9Z,12Z)); CDP-DG(18:3(6Z,9Z,12Z)/20:0); CL(18:2(9Z,12Z)/18:3(6Z,9Z,12Z)/18:3(6Z,9Z,12Z)/20:0); Coenzyme A; Cytidine monophosphate; Cytidine triphosphate; Dihydroxyacetone phosphate; Glycerol 3-phosphate; Hydrogen Ion; LPA(18:2(9Z,12Z)/0:0); Linoleoyl-CoA; NAD; NADH; PA(18:2(9Z,12Z)/18:3(6Z,9Z,12Z)); PG(18:2(9Z,12Z)/18:3(6Z,9Z,12Z)); PGP(18:2(9Z,12Z)/18:3(6Z,9Z,12Z)); Phosphate; Pyrophosphate; Water; gamma-Linolenoyl-CoA

Steps:
1. NADH + Dihydroxyacetone phosphate + Hydrogen Ion => NAD + Glycerol 3-phosphate; catalyst: Glycerol-3-phosphate dehydrogenase [NAD(+)], cytoplasmic (gpdh-2)
2. Linoleoyl-CoA + Glycerol 3-phosphate => Coenzyme A + LPA(18:2(9Z,12Z)/0:0); catalyst: Probable glycerol-3-phosphate acyltransferase, mitochondrial (acl-6)
3. LPA(18:2(9Z,12Z)/0:0) + gamma-Linolenoyl-CoA => Coenzyme A + PA(18:2(9Z,12Z)/18:3(6Z,9Z,12Z)); catalyst: Putative 1-acyl-sn-glycerol-3-phosphate acyltransferase acl-1 (acl-1)
4. Transport: PA(18:2(9Z,12Z)/18:3(6Z,9Z,12Z)) [Mitochondrial Outer Membrane] => PA(18:2(9Z,12Z)/18:3(6Z,9Z,12Z)) [Mitochondrial Inner Membrane]
5. PA(18:2(9Z,12Z)/18:3(6Z,9Z,12Z)) + Cytidine triphosphate => CDP-DG(18:2(9Z,12Z)/18:3(6Z,9Z,12Z)) + Pyrophosphate; catalyst: Phosphatidate cytidylyltransferase (cdgs-1); EC 2.7.7.41
6. CDP-DG(18:2(9Z,12Z)/18:3(6Z,9Z,12Z)) + Glycerol 3-phosphate => Cytidine monophosphate + PGP(18:2(9Z,12Z)/18:3(6Z,9Z,12Z)); catalyst: CDP-diacylglycerol--glycerol-3-phosphate 3-phosphatidyltransferase (pgs-1); EC 2.7.8.5
7. Water + PGP(18:2(9Z,12Z)/18:3(6Z,9Z,12Z)) => Phosphate + PG(18:2(9Z,12Z)/18:3(6Z,9Z,12Z)); catalyst: Uncharacterized protein (F13D11.3)
8. CDP-DG(18:3(6Z,9Z,12Z)/20:0) + PG(18:2(9Z,12Z)/18:3(6Z,9Z,12Z)) => Cytidine monophosphate + CL(18:2(9Z,12Z)/18:3(6Z,9Z,12Z)/18:3(6Z,9Z,12Z)/20:0); catalyst: Probable cardiolipin synthase (CMP-forming) (crls-1)

Linked pathways:
Glycolysis via Dihydroxyacetone phosphate

References:
PMID 22409430, PMID 28978773, PMID 26121959